Sphingolipid metabolism in Escherichia coli KTE140
Subsystem of AGORA2 Escherichia coli KTE140, a genome-scale metabolic model of Escherichia coli KTE140, version 2.01. It holds 13 reactions and 7 genes.

1. N-Acetyl-D-galactosaminyl-(N-acetylneuraminyl)-D-galactosyl-D-glucosylceramide Hydrolase (AGAGGCERH)
   N-Acetyl-D-galactosaminyl-1,4-beta-N-acetylneuraminyl-2,3-alpha-D- galactosyl-1,4-beta-D-glucosylceramide + H2O <-> N-acetylneuraminate + GA2  (cytosol)
   Genes: WP_000871518.1

2. (N-Acetylneuraminyl)-D-galactosyl-D-glucosylceramide hydrolase (DGALGCH)
   beta-D-Galactosyl-1,4-beta-D-glucosylceramide + N-acetylneuraminate <-> alpha-N-acetylneuraminosyl-(2->3)-beta-D-galactosyl-(1->4)-beta-D-glucosylceramide(1-) + H2O  (cytosol)
   Genes: WP_000871518.1

3. beta-D-Galactosyl-1,4-beta-D-glucosylceramide galactohydrolase (BGBGCGH)
   beta-D-Galactosyl-1,4-beta-D-glucosylceramide + H2O <-> D-Galactose + D-glucosyl-N-acylsphingosine  (cytosol)
   Genes: A1YQ_RS19305

4. beta-D-Galactosyl-1,4-beta-D-glucosylceramide galactohydrolase (BGSLGCGH)
   beta-D-Galactosyl-1,4-beta-D-glucosylceramide + H2O <-> beta D-Galactose + D-glucosyl-N-acylsphingosine  (cytosol)
   Genes: A1YQ_RS19305

5. Phosphatidate Phosphatase (HMR_0767), EC 3.1.3.4
   ceramide 1-phosphate(2-) + H2O -> N-acylsphingosine + phosphate  (cytosol)
   Genes: WP_001309561.1

6. Sphingomyelin Synthase (Homo Sapiens) (SMS)
   N-acylsphingosine + Phosphatidylcholine -> diglyceride + sphingomyelin betaine  (cytosol)
   Genes: WP_000461642.1

7. Sphingomyelin Phosphodiesterase (HMR_0795), EC 3.1.4.12
   H2O + sphingomyelin betaine -> choline phosphate(1-) + N-acylsphingosine + H+  (cytosol)
   Genes: A1YQ_RS22175

8. S-Adenosyl-L-Methionine:Phosphodimethylethanolamine N-Methyltransferase (r0789), EC 2.1.1.103
   Phosphodimethylethanolamine + S-Adenosyl-L-methionine <-> S-Adenosyl-L-homocysteine + choline phosphate(1-)  (cytosol)
   Genes: WP_000139099.1

9. S-Adenosyl-L-Methionine:Methylethanolamine Phosphate N-Methyltransferase (r0788), EC 2.1.1.103
   N-methylethanolaminium phosphate(1-) + S-Adenosyl-L-methionine <-> Phosphodimethylethanolamine + S-Adenosyl-L-homocysteine + 2 H+  (cytosol)
   Genes: WP_000139099.1

10. Phosphatidate Phosphatase (HMR_0775), EC 3.1.3.4
   H2O + sphingosine 1-phosphate(1-) -> phosphate + sphingosine(1+)  (cytosol)
   Genes: WP_001309561.1

11. Sialidase, Cytosol (Neu2) (NEU21)
   N-acetylneuraminosyl-D-galactosyl-N-acetyl-D-galactosaminyl-(N-acetylneuraminosyl)-D-galactosyl-D-glucosylceramide dianion + H2O -> N-acetylneuraminate + ganglioside GM1  (cytosol)
   Genes: WP_000871518.1

12. Serine C-Palmitoyltransferase (SERPT), EC 2.3.1.50
   H+ + Palmitoyl-CoA (n-C16:0CoA) + L-serine -> (2S)-1-hydroxy-3-oxooctadecan-2-aminium + CO2 + CoA  (cytosol)
   Genes: WP_001545093.1

13. 3-Sn-Phosphatidate Phosphohydrolase Sphingolipid Metabolism (r0787), EC 3.1.3.4
   H2O + (2S,3R)-2-azaniumyl-3-hydroxyoctadecyl phosphate -> phosphate + sphinganine(1+)  (cytosol)
   Genes: WP_001309561.1

Genes: WP_000871518.1, A1YQ_RS19305, WP_001309561.1, A1YQ_RS22175, WP_001545093.1, WP_000461642.1, WP_000139099.1